GCA_029023785.1 (dienerlab/2026_strain_course): PWY-6151-GS
Organism: an organism or community that the file does not name
10 reactions and 3 genes.

1. S-Adenosyl-L-homocysteine homocysteinylribohydrolase (rxn00143_c0), EC 3.2.2.9
   H2O + S-Adenosyl-homocysteine <-> Adenine + S-Ribosylhomocysteine  (cytosol)
   Genes: CP118955_1_474
   KEGG R00194; MetaNetX MNXR95625

2. Methylthioadenosine methylthioribohydrolase (rxn01021_c0), EC 3.2.2.9
   H2O + 5-Methylthioadenosine <-> Adenine + 5-Methylthio-D-ribose  (cytosol)
   Genes: CP118955_1_474
   KEGG R01401; MetaNetX MNXR101744

3. 5'-deoxyadenosine nuclosidase (rxn08013_c0), EC 3.2.2.9
   H2O + 5'-Deoxyadenosine <-> Adenine + 5'-deoxyribose  (cytosol)
   Genes: CP118955_1_474
   MetaNetX MNXR95069

4. 5'-deoxyadenosine nuclosidase (rxn13649_c0), EC 3.2.2.9
   H2O + 5'-Deoxyadenosine <-> Adenine + 5-Deoxy-D-ribose  (cytosol)
   Genes: CP118955_1_474
   MetaNetX MNXR95069

5. S-(5-deoxy-D-ribos-5-yl)-L-homocysteine homocysteine-lyase (rxn00955_c0), EC 4.4.1.21
   H2O + S-Ribosylhomocysteine <-> D-Ribose + Homocysteine  (cytosol)
   Genes: CP118955_1_405

6. 5-Methyltetrahydropteroyltri-L-glutamate:L-homocysteine S-methyltransferase (rxn03052_c0), EC 2.1.1.14
   Homocysteine + 5-Methyltetrahydropteroyltri-L-glutamate -> L-Methionine + Tetrahydropteroyltri-L-glutamate  (cytosol)
   KEGG R04405; MetaNetX MNXR101555

7. ATP:L-methionine S-adenosyltransferase (rxn00126_c0), EC 2.5.1.6
   H2O + ATP + L-Methionine -> PPi + Phosphate + H+ + S-Adenosyl-L-methionine  (cytosol)
   Genes: CP118955_1_2214
   KEGG R00177; MetaNetX MNXR101407

8. 5-methyltetrahydropteroyltri-L-glutamate:L-selenohomocysteine Se-methyltransferase (rxn16206_c0), EC 2.1.1.14
   5-Methyltetrahydropteroyltri-L-glutamate + Selenohomocysteine <-> Tetrahydropteroyltri-L-glutamate + Selenomethionine  (cytosol)

9. ATP:L-selenomethione S-adenosyltransferase (rxn03264_c0), EC 2.5.1.6
   H2O + ATP + Selenomethionine -> PPi + Phosphate + H+ + Se-Adenosylselenomethionine  (cytosol)
   Genes: CP118955_1_2214
   KEGG R04771; MetaNetX MNXR104321

10. S-ribosylhomocysteine lyase (rxn05958_c0), EC 4.4.1.21
   S-Ribosylhomocysteine <-> Homocysteine + 4-5-dihydroxy-2-3-pentanedione  (cytosol)
   Genes: CP118955_1_405
   KEGG R01291; MetaNetX MNXR104026